Fructose and mannose metabolism in Gordonibacter pamelaeae 7-10-1-b
Subsystem of Path2Models BMID000000142518, a genome-scale metabolic model of Gordonibacter pamelaeae 7-10-1-b. It holds 5 reactions and 3 genes.
The model assigns no subsystems; reactions are grouped by the KEGG pathway of their KEGG reaction, so a group may be only a fragment of its pathway. Arrows are two-way because the pipeline did not curate directions.

1. D-fructose-1,6-bisphosphate D-glyceraldehyde-3-phosphate-lyase (glycerone-phosphate-forming), EC 4.1.2.13
   D-fructofuranose 1,6-bisphosphate(4-) ⇌ D-glyceraldehyde 3-phosphate + glycerone phosphate  (intracellular)
   Genes: GPA_30690

2. D-Fructose 1-phosphate D-glyceraldehyde-3-phosphate-lyase, EC 4.1.2.13
   D-glyceraldehyde + glycerone phosphate ⇌ D-fructofuranose 1-phosphate(2-)  (intracellular)
   Genes: GPA_30690

3. ATP:D-fructose-6-phosphate 1-phosphotransferase, EC 2.7.1.11
   H(+) + D-fructofuranose 1,6-bisphosphate(4-) + ADP ⇌ ATP + beta-D-fructofuranose 6-phosphate(2-)  (intracellular)
   Genes: GPA_09350 or GPA_30600

4. D-Fructose-1,6-bisphosphate 1-phosphohydrolase, EC 3.1.3.11
   H2O + D-fructofuranose 1,6-bisphosphate(4-) ⇌ beta-D-fructofuranose 6-phosphate(2-) + phosphate  (intracellular)
   Genes: GPA_30600 or GPA_09350

5. diphosphate:D-fructose-6-phosphate 1-phosphotransferase, EC 2.7.1.90
   H(+) + D-fructofuranose 1,6-bisphosphate(4-) + phosphate ⇌ diphosphate(3-) + beta-D-fructofuranose 6-phosphate(2-)  (intracellular)
   Genes: GPA_09350 or GPA_30600

Genes: GPA_30690, GPA_09350, GPA_30600